Path2Models BMID000000140222: Ether lipid metabolism
Organism: Escherichia coli str. K-12 substr. MG1655
4 reactions and 1 gene.
The model assigns no subsystems; reactions are grouped by the KEGG pathway of their KEGG reaction, so a group may be only a fragment of its pathway. Arrows are two-way because the pipeline did not curate directions.

1. Plasmanylcholine 2-acylhydrolase, EC 3.1.1.4
   1-alkyl-sn-glycero-3-phosphocholine + fatty acid anion <=> 2-acyl-1-alkyl-sn-glycero-3-phosphocholine + H2O  (intracellular)
   Genes: pldA
   KEGG R07387

2. Acyl-CoA:1-alkyl-sn-glycero-3-phosphocholine O-acyltransferase, EC 2.3.1.23, 2.3.1.63
   1-alkyl-sn-glycero-3-phosphocholine + acyl-CoA <=> CoA + 2-acyl-1-alkyl-sn-glycero-3-phosphocholine  (intracellular)
   Genes: pldA
   KEGG R03438

3. Plasmenylethanolamine 2-acylhydrolase, EC 3.1.1.4
   1-(alk-1-enyl)-sn-glycero-3-phosphoethanolamine + fatty acid anion <=> 1-(alk-1-enyl)-2-acyl-sn-glycero-3-phosphoethanolamine + H2O  (intracellular)
   Genes: pldA
   KEGG R07379

4. Acyl-CoA:1-alkenylglycerophosphoethanolamine O-acyltransferase, EC 2.3.1.121
   CoA + 1-(alk-1-enyl)-2-acyl-sn-glycero-3-phosphoethanolamine <=> acyl-CoA + 1-(alk-1-enyl)-sn-glycero-3-phosphoethanolamine  (intracellular)
   Genes: pldA
   KEGG R04413